1207470.4 (emmamglass/Bacterial_Pathogens_GENRE_Database): Glycine, serine and threonine metabolism
Organism: Streptococcus pyogenes M1 476
7 reactions and 10 genes.
The model file names no subsystems; reactions are grouped by the subsystem or pathway that their identifiers have in BiGG, VMH, KEGG or MetaCyc, so a group may be only a fragment of its pathway.
Gene identifiers with a prefix, such as cace:CACET_c38080, appear to be sequence matches in KEGG and can belong to other species.

1. R09800 (rxn16641_c), EC 3.5.4.44
   Ectoine + H2O <=> (2S)-2-acetamido-4-aminobutanoate  (cytosol)
   Genes: cace:CACET_c38080 or bcl:ABC0020

2. L-O-Phosphoserine phosphohydrolase (rxn30983_c), EC 3.1.3.3
   phosphoserine + H2O => Phosphate + L-Serine  (cytosol)
   Genes: pmg:P9301_05411 or obj:EIO64_02585

3. L-Serine Ammonia-Lyase (rxn32961_c), EC 4.2.1.13, 4.3.1.17, 4.3.1.19
   L-Serine => NH3 + Pyruvate  (cytosol)
   Genes: spy:SPy_2189 or spy:SPy_2190

4. 5,10-Methylenetetrahydrofolate:glycine hydroxymethyltransferase (rxn38130_c), EC 2.1.2.1
   L-Serine + Tetrahydrofolate <=> H2O + Glycine + 5-10-Methylenetetrahydrofolate  (cytosol)
   Genes: spy:SPy_1145

5. dihydrolipoylprotein:NAD+ oxidoreductase (rxn30386_c), EC 1.8.1.4
   Dihydrolipolprotein + NAD <=> Lipoylprotein + NADH + H+  (cytosol)
   Genes: spy:SPy_1031

6. Aspartate-Semialdehyde Dehydrogenase (rxn33374_c), EC 1.2.1.11
   4-Phospho-L-aspartate + NADPH + H+ <=> L-Aspartate4-semialdehyde + NADP + Phosphate  (cytosol)
   Genes: kci:CKCE_0405

7. L-2,4-diaminobutyrate:2-oxoglutarate 4-aminotransferase (rxn04786_c), EC 2.6.1.-, 2.6.1.76
   L-Glutamate + L-Aspartate4-semialdehyde <=> L-2,4-Diaminobutyrate + 2-Oxoglutarate  (cytosol)
   Genes: thk:CCZ27_04215